One subsystem of AGORA2 Acinetobacter pittii D499, a genome-scale metabolic model of Acinetobacter pittii D499, version 2.01: 17 reactions and 15 genes.

1. 1-deoxy-D-xylulose 5-phosphate synthase, EC 4.1.3.37
   Glyceraldehyde 3-phosphate + H+ + Pyruvate -> CO2 + 1-deoxy-D-xylulose 5-phosphate  (cytosol)
   Genes: 1086014.3.452.peg

2. 1-deoxy-D-xylulose reductoisomerase, reversible, EC 1.1.1.267
   1-deoxy-D-xylulose 5-phosphate + H+ + NADPH <-> 2-C-methyl-D-erythritol 4-phosphate + NADP+  (cytosol)
   Genes: KOO_RS0108625 or WP_019767678.1

3. 2-C-methyl-D-erythritol 4-phosphate cytidylyltransferase, EC 2.7.7.60
   2-C-methyl-D-erythritol 4-phosphate + CTP + H+ -> 4-(cytidine 5-diphospho)-2-C-methyl-D-erythritol + Diphosphate  (cytosol)
   Genes: KOO_RS0109070 or WP_019767711.1

4. 4-(cytidine 5-diphospho)-2-C-methyl-D-erythritol kinase, EC 2.7.1.148
   4-(cytidine 5-diphospho)-2-C-methyl-D-erythritol + ATP -> 2-phospho-4-(cytidine 5-diphospho)-2-C-methyl-D-erythritol + ADP + H+  (cytosol)
   Genes: KOO_RS0115565

5. 2-C-methyl-D-erythritol 2,4-cyclodiphosphate synthase, EC 4.6.1.12
   2-phospho-4-(cytidine 5-diphospho)-2-C-methyl-D-erythritol -> 2-C-methyl-D-erythritol 2,4-cyclodiphosphate + CMP  (cytosol)
   Genes: (WP_002115651.1 or KOO_RS0108565) or WP_005802303.1

6. 2C-methyl-D-erythritol 2,4 cyclodiphosphate dehydratase, EC 1.17.7.1
   2-C-methyl-D-erythritol 2,4-cyclodiphosphate + NADH -> 1-hydroxy-2-methyl-2-(E)-butenyl 4-diphosphate + H2O + NAD+  (cytosol)
   Genes: KOO_RS0117280

7. 1-hydroxy-2-methyl-2-(E)-butenyl 4-diphosphate reductase (dmpp), EC 1.17.1.2
   1-hydroxy-2-methyl-2-(E)-butenyl 4-diphosphate + H+ + NADH -> Dimethylallyl diphosphate + H2O + NAD+  (cytosol)
   Genes: KOO_RS0102085 or WP_002116992.1

8. Dimethylallyl-diphosphate:aspulvinone-E dimethylallyltransferase
   Aspulvinone E + 2 Dimethylallyl diphosphate <-> Aspulvinone H + 2 Diphosphate  (cytosol)
   Genes: KOO_RS0106650

9. 4-hydroxy-3-methylbut-2-enyl diphosphate reductase (NADP), reversible, EC 1.17.1.2
   1-hydroxy-2-methyl-2-(E)-butenyl 4-diphosphate + H+ + NADPH <-> Dimethylallyl diphosphate + H2O + NADP+  (cytosol)
   Genes: WP_002116992.1 or KOO_RS0102085

10. dimethylallyl-diphosphate:leachianone-G 2-dimethylallyltransferase
   Dimethylallyl diphosphate + Leachianone G <-> Diphosphate + Sophoraflavanone G  (cytosol)
   Genes: KOO_RS0107860

11. 1-hydroxy-2-methyl-2-(E)-butenyl 4-diphosphate reductase (ipdp), EC 1.17.1.2
   1-hydroxy-2-methyl-2-(E)-butenyl 4-diphosphate + H+ + NADH -> H2O + Isopentenyl diphosphate + NAD+  (cytosol)
   Genes: WP_002116992.1 or KOO_RS0102085

12. all-trans-Heptaprenyltransferase, EC 2.5.1.90
   all-trans-Heptaprenyl diphosphate + Isopentenyl diphosphate -> all-trans-Octaprenyl diphosphate + Diphosphate  (cytosol)

13. trans-hexaprenyltranstransferase, EC 2.5.1.30
   all-trans-Hexaprenyl diphosphate + Isopentenyl diphosphate -> all-trans-Heptaprenyl diphosphate + Diphosphate  (cytosol)

14. Hexaprenyl-pyrophosphate-synthase, EC 2.5.1.83
   Farnesyl diphosphate + 3 Isopentenyl diphosphate -> all-trans-Hexaprenyl diphosphate + 3 Diphosphate  (cytosol)

15. isopentenyl-diphosphateNAD(P)+ oxidoreductase, EC 1.17.1.2
   1-hydroxy-2-methyl-2-(E)-butenyl 4-diphosphate + H+ + NADPH -> H2O + Isopentenyl diphosphate + NADP+  (cytosol)
   Genes: WP_002116992.1 or KOO_RS0102085

16. S-prenyl-L-cysteine:oxygen oxidoreductase
   H2O + O2 + Prenyl-L-cysteine -> L-cysteine + Hydrogen peroxide + Prenal  (cytosol)
   Genes: WP_004794799.1

17. solanesyl-diphosphate:4-hydroxybenzoate nonaprenyltransferase
   4-hydroxybenzoate + all-trans-Nonaprenyl diphosphate; solanesyl diphosphate <-> Nonaprenyl-4-hydroxybenzoate + Diphosphate  (cytosol)
   Genes: KOO_RS0106650

Genes: KOO_RS0115565, KOO_RS0106650, KOO_RS0102085, WP_002116992.1, KOO_RS0108625, WP_019767678.1, 1086014.3.452.peg, KOO_RS0107860, KOO_RS0117280, WP_002115651.1, KOO_RS0108565, WP_005802303.1, KOO_RS0109070, WP_019767711.1, WP_004794799.1

Subsystem: Terpenoid backbone biosynthesis